One subsystem of Model Exported from COBRA Toolbox (linnsandvik/Supplementary-data-Master-thesis), a genome-scale metabolic model of Bacillus subtilis subsp. subtilis str. 168: 1742 reactions and 1146 genes (part 6 of 7).

reaction | equation | compartment | EC | gene rule | PMID
(S)-3-Hydroxy-3-methylglutaryl-CoA hydro-lyase | C00356 <=> C00001 + C03231 | cytoplasm | - | ldeF [BSU18220] | -
5'-nucleotidase (dUMP) | C00001 + C00365 => C00009 + C00080 + C00526 | cytoplasm | - | - | -
menauinol oxidase (7:2 protons) | 4 C00080 [cytoplasm] + 0.5 C00007 [cytoplasm] + C00828 [cytoplasm] => 4 C00080 [extracellular] + C00001 [cytoplasm] + cpd11606 [cytoplasm] | several | - | qoxD [BSU38140] and qoxC [BSU38150] and qoxB [BSU38160] and qoxA [BSU38170] | -
4-imidazolone-5-propanoate amidohydrolase | C00001 + C03680 => C00439 | cytoplasm | - | hutI [BSU39370] | -
Nicotinamide ribonucleotide phosphohydrolase | C00001 + C00455 => C00009 + C00080 + C03150 | cytoplasm | - | yfkN [BSU07840] or pynN [BSU07330] | -
anteisopentadecanoyl-lipoteichoic acid synthesis (n=24), unlinked, D-alanine substituted | C00080 + 24 C00002 + 24 C00133 + cpd15753 => 24 C00013 + 24 C00020 + cpd15780 | cytoplasm | - | tagV [BSU35520] | -
palmitoyl-lysylphosphatidylglycerol synthesis | C00080 + C00002 + C00047 + cpd15538 => C00013 + C00020 + cpd15782 | cytoplasm | - | - | -
myristoyl-lysylphosphatidylglycerol synthesis | C00080 + C00002 + C00047 + cpd15536 => C00013 + C00020 + cpd15783 | cytoplasm | - | - | -
stearoyl-lysylphosphatidylglycerol synthesis | C00080 + C00002 + C00047 + cpd15540 => C00013 + C00020 + cpd15784 | cytoplasm | - | - | -
isoheptadecanoyl-lysylphosphatidylglycerol synthesis | C00080 + C00002 + C00047 + cpd15722 => C00013 + C00020 + cpd15785 | cytoplasm | - | - | -
anteisoheptadecanoyl-lysylphosphatidylglycerol synthesis | C00080 + C00002 + C00047 + cpd15723 => C00013 + C00020 + cpd15786 | cytoplasm | - | - | -
isotetradecanoyl-lysylphosphatidylglycerol synthesis | C00080 + C00002 + C00047 + cpd15724 => C00013 + C00020 + cpd15787 | cytoplasm | - | - | -
isopentadecanoyl-lysylphosphatidylglycerol synthesis | C00080 + C00002 + C00047 + cpd15725 => C00013 + C00020 + cpd15788 | cytoplasm | - | - | -
anteisopentadecanoyl-lysylphosphatidylglycerol synthesis | C00080 + C00002 + C00047 + cpd15726 => C00013 + C00020 + cpd15789 | cytoplasm | - | - | -
isohexadecanoyl-lysylphosphatidylglycerol synthesis | C00080 + C00002 + C00047 + cpd15727 => C00013 + C00020 + cpd15790 | cytoplasm | - | - | -
N-Acetyl-D-Galactosamine transport in via proton symport | C00080 [extracellular] + cpd15585 [extracellular] <=> C00080 [cytoplasm] + cpd15585 [cytoplasm] | several | - | - | -
meso-Tartrate transport in via proton symport | 2 C00080 [extracellular] + C00552 [extracellular] <=> 2 C00080 [cytoplasm] + C00552 [cytoplasm] | several | - | - | -
L-Gulonolactone transport in via proton symport | C00080 [extracellular] + C01040 [extracellular] <=> C00080 [cytoplasm] + C01040 [cytoplasm] | several | - | - | -
2',3'-Cyclic AMP transport in via proton symport | C00080 [extracellular] + C02353 [extracellular] <=> C00080 [cytoplasm] + C02353 [cytoplasm] | several | - | - | -
2',3'-Cyclic AMP 3'-nucleotidohydrolase | C00001 + C02353 => C01367 | cytoplasm | - | yfkN [BSU07840] | -
2',3'-Cyclic CMP transport in via proton symport | C00080 [extracellular] + C02354 [extracellular] <=> C00080 [cytoplasm] + C02354 [cytoplasm] | several | - | - | -
2',3'-Cyclic CMP 3'-nucleotidohydrolase | C00001 + C02354 => C05822 | cytoplasm | - | yfkN [BSU07840] | -
2',3'-Cyclic UMP transport in via proton symport | C00080 [extracellular] + C02355 [extracellular] <=> C00080 [cytoplasm] + C02355 [cytoplasm] | several | - | - | -
2',3'-Cyclic UMP 3'-nucleotidohydrolase | C00001 + C02355 => C01368 | cytoplasm | - | yfkN [BSU07840] | -
Uridine 2'-phosphate transport in via proton symport | C00080 [extracellular] + C03031 [extracellular] <=> C00080 [cytoplasm] + C03031 [cytoplasm] | several | - | - | -
Methyl beta-D-galactoside transport in via proton symport | C00080 [extracellular] + C03619 [extracellular] <=> C00080 [cytoplasm] + C03619 [cytoplasm] | several | - | - | -
L-Threonine phosphate transport in via proton symport | C00080 [extracellular] + C12147 [extracellular] <=> C00080 [cytoplasm] + C12147 [cytoplasm] | several | - | - | -
Phenylacetaldehyde transport in via proton symport | C00080 [extracellular] + C00601 [extracellular] <=> C00080 [cytoplasm] + C00601 [cytoplasm] | several | - | - | -
Carbamoyl phosphate transport in via proton symport | 2 C00080 [extracellular] + C00169 [extracellular] <=> 2 C00080 [cytoplasm] + C00169 [cytoplasm] | several | - | - | -
T00001 | C00080 [extracellular] + C00079 [extracellular] <=> C00080 [cytoplasm] + C00079 [cytoplasm] | several | - | - | -
L-Phenylalanine:tRNA(Ala) ligase (AMP-forming) | C00002 + C00079 + C01648 => C00013 + C00020 + C03511 | cytoplasm | - | pheT [BSU28630] and pheS [BSU28640] | -
phospho-L-threonine phosphatase (periplasmic) | C00001 + C12147 => C00009 + C00080 + C00188 | cytoplasm | - | - | -
L-threonine ammonia-lyase | C00188 => C00014 + C00109 | cytoplasm | - | ilvA [BSU21770] | -
L-Threonine:tRNA(Thr) ligase (AMP-forming) | C00002 + C00188 + C01651 => C00013 + C00020 + C02992 | cytoplasm | - | thrS [BSU28950] or thrZ [BSU37560] | -
NG,NG-Dimethyl-L-arginine dimethylamidohydrolase | C00001 + C03626 => C00327 + C00543 | cytoplasm | - | ddaH [BSU13020] | -
Phenethylamine:oxygen oxidoreductase (deaminating) | C00001 + C00007 + C05332 => C00014 + C00027 + C00601 | cytoplasm | - | - | -
Xanthosine 5'-phosphate phosphohydrolase | C00001 + C00655 => C00009 + C00080 + C01762 | cytoplasm | - | yfkN [BSU07840] or pynN [BSU07330] | -
N-Succinyl-LL-2,6-diaminoheptanedioate amidohydrolase | C00001 + C04421 <=> C00042 + C00666 | cytoplasm | - | ytjP [BSU29980] or sndA [BSU29290] or sndB [BSU39470] | -
LL-2,6-Diaminoheptanedioate 2-epimerase | C00666 <=> C00680 | cytoplasm | - | dapF [BSU32170] | -
UDP-N-acetylmuramoyl-L-alanyl-D-glutamate:meso-2,6- | C00002 + C00680 + C00692 => C00009 + C00080 + C00008 + C04877 | cytoplasm | - | murE [BSU15180] | -
4,5-Dihydro-4-oxo-5-imidazolepropanoate hydro-lyase | C03680 <=> C00001 + C00785 | cytoplasm | - | hutU [BSU39360] | -
L-Histidinol-phosphate phosphohydrolase | C00001 + C01100 => C00009 + C00080 + C00860 | cytoplasm | - | hisK [BSU29620] | -
4-Nitrophenyl phosphate phosphohydrolase | C00001 + C03360 => C00009 + C00080 + C00870 | cytoplasm | - | phoB [BSU05740] | -
(S)-3-Hydroxybutanoyl-CoA hydro-lyase | C01144 <=> C00001 + C00877 | cytoplasm | - | fadB [BSU28540] or pksH [BSU17160] or yhaR [BSU09880] or pksI [BSU17170] | -
Indole-3-acetamide amidohydrolase | C00001 + C02693 => C00014 + C00954 | cytoplasm | - | mtnU [BSU13570] | -
4-Guanidinobutanamide amidohydrolase | C00001 + C03078 => C00014 + C01035 | cytoplasm | - | mtnU [BSU13570] | -
Protoporphyrinogen-IX:oxygen oxidoreductase | 3 C00007 + 2 C01079 <=> 6 C00001 + 2 C02191 | cytoplasm | - | hemY [BSU10140] | -
Nicotinate D-ribonucleotide phosphohydrolase | C00001 + C01185 => C00009 + C00080 + C05841 | cytoplasm | - | yfkN [BSU07840] or pynN [BSU07330] | -
myo-Inositol-hexakisphosphate 3-phosphohydrolase | C00001 + C01204 => C00009 + C00080 + C04563 | cytoplasm | - | phyC [BSU19800] | -
beta-D-Galactosyl-1,4-beta-D-glucosylceramide | C00001 + C06135 <=> C01132 + C01290 | cytoplasm | - | lytD [BSU35780] | -
glutamyl-tRNA(Gln) amidotransferase | C00001 + C00064 + C00002 + C06112 => C00009 + C00025 + C00008 + C02282 | cytoplasm | - | gatC [BSU06670] and gatA [BSU06680] and gatB [BSU06690] | -
N2-Acetyl-L-ornithine:2-oxoglutarate aminotransferase | C00026 + C00437 <=> C00025 + C01250 | cytoplasm | - | argD [BSU11220] | -
N-Formimino-L-glutamate formiminohydrolase | C00025 + C00488 => C00001 + C00439 | cytoplasm | - | hutG [BSU39380] | -
2-Isopropylmalate hydro-lyase | C02504 <=> C00001 + C02631 | cytoplasm | - | leuC [BSU28260] or leuD [BSU28250] | -
3-Isopropylmalate hydro-lyase | C04411 <=> C00001 + C02631 | cytoplasm | - | leuD [BSU28250] and leuC [BSU28260] | -
(5-Glutamyl)-peptide:amino-acid 5-glutamyltransferase | C00025 + C02512 <=> C00001 + C05711 | cytoplasm | - | ggt [BSU18410] | -
(S)-3-Hydroxydodecanoyl-CoA hydro-lyase | C05262 <=> C00001 + C03221 | cytoplasm | - | fadB [BSU28540] or pksH [BSU17160] or yhaR [BSU09880] or pksI [BSU17170] | -
Asp-tRNA(Asn):L-glutamine amido-ligase (ADP-forming) | C00001 + C00064 + C00002 + C06113 => C00009 + C00025 + C00008 + C03402 | cytoplasm | - | gatC [BSU06670] and gatA [BSU06680] and gatB [BSU06690] | -
5-Amino-2-oxopentanoate:2-oxoglutarate aminotransferase | C00026 + C01100 <=> C00025 + C01267 | cytoplasm | - | hisC [BSU22620] | -
L-Glutamate:tRNA(Gln) ligase (AMP-forming) | C00025 + C00002 + C01640 => C00013 + C00020 + C06112 | cytoplasm | - | gltX [BSU00920] | -
Acetyl-L,L-diaminopimelate aminotransferase | C00025 + C05539 => C00026 + C04390 | cytoplasm | - | dapX [BSU14000] or yugH [BSU31400] | -
L-Isoleucine:2-oxoglutarate aminotransferase | C00026 + C00407 => C00025 + C00671 | cytoplasm | - | ilvE [BSU02390] or ilvK [BSU38550] | -
L-erythro-4-Hydroxyglutamate:2-oxoglutarate aminotransferase | C00026 + C05947 <=> C00025 + C05946 | cytoplasm | - | bacF [BSU37690] or aspB [BSU22370] | -
D-Aspartate:2-oxoglutarate aminotransferase | C05946 + C00402 <=> C00036 + C05947 | cytoplasm | - | dat [BSU09670] | -
O-Phospho-4-hydroxy-L-threonine:2-oxoglutarate aminotransferase | C00026 + C06055 <=> C00025 + C06054 | cytoplasm | - | serC [BSU10020] | -
L-Glutamate:tRNA(Glu) ligase (AMP-forming) | C00025 + C00002 + C01641 => C00013 + C00020 + C02987 | cytoplasm | - | gltX [BSU00920] | -
2-keto-4-methylthiobutyrate transamination | C00025 + C01180 <=> C00026 + C00073 | cytoplasm | - | mtnE [BSU13580] | -
5-Methyltetrahydrofolate:L-homocysteine S-methyltransferase | C00155 + C00440 <=> C00073 + C00101 | cytoplasm | - | metE [BSU13180] or (yxjH [BSU38950] and yxjG [BSU38960]) | -
L-Methionine:tRNAMet ligase (AMP-forming) | C00002 + C00073 + C01647 => C00013 + C00020 + C02430 | cytoplasm | - | metS [BSU00380] | -
L-methionine R-oxide reductase (trdrd) | C00342 + cpd11576 <=> C00001 + C00073 + C00343 | cytoplasm | - | msrB [BSU21680] | -
(S)-3-Hydroxyisobutyryl-CoA hydro-lyase | C00001 + C03460 <=> C06000 | cytoplasm | - | fadB [BSU28540] or pksH [BSU17160] or yhaR [BSU09880] or pksI [BSU17170] | -
(2S,3R)-3-Hydroxybutane-1,2,3-tricarboxylate hydro-lyase | C04593 <=> C00001 + C04225 | cytoplasm | - | citB [BSU18000] | -
(3R)-3-Hydroxybutanoyl-[acyl-carrier-protein] hydro-lyase | C04618 <=> C00001 + C04246 | cytoplasm | - | fabZ [BSU36370] | -
(3R)-3-Hydroxybutanoyl-[acyl-carrier-protein] hydro-lyase | C04619 <=> C00001 + C05754 | cytoplasm | - | fabZ [BSU36370] | -
(3R)-3-Hydroxybutanoyl-[acyl-carrier-protein] hydro-lyase | C04620 <=> C00001 + C05751 | cytoplasm | - | fabZ [BSU36370] | -
(3R)-3-Hydroxypalmitoyl-[acyl-carrier-protein] hydro-lyase | C04633 <=> C00001 + C05763 | cytoplasm | - | fabZ [BSU36370] | -
(3R)-3-Hydroxypalmitoyl-[acyl-carrier-protein] hydro-lyase | C04688 <=> C00001 + C05760 | cytoplasm | - | fabZ [BSU36370] | -
2-Amino-4-hydroxy-6-(erythro-1,2,3-trihydroxypropyl) | 3 C00001 + C04895 => 3 C00009 + 3 C00080 + C04874 | cytoplasm | - | phoB [BSU05740] or phoA [BSU09410] | -
2-Amino-4-hydroxy-6-(D-erythro-1,2,3-trihydroxypropyl)-7,8- | C04874 <=> C00266 + C01300 | cytoplasm | - | folB [BSU00780] | -
ATP:2-amino-4-hydroxy-6-hydroxymethyl-7,8-dihydropteridine | C00002 + C01300 => C00020 + C04807 | cytoplasm | - | folK [BSU00790] | -
2-Amino-4-hydroxy-6-hydroxymethyl-7,8-dihydropteridine- | C00568 + C04807 => C00013 + C00921 | cytoplasm | - | folP [BSU00770] | -
(S)-3-Hydroxyhexadecanoyl-CoA hydro-lyase | C05258 <=> C00001 + C05272 | cytoplasm | - | fadB [BSU28540] or pksH [BSU17160] or yhaR [BSU09880] or pksI [BSU17170] | -
(S)-3-Hydroxytetradecanoyl-CoA hydro-lyase | C05260 <=> C00001 + C05273 | cytoplasm | - | fadB [BSU28540] or pksH [BSU17160] or yhaR [BSU09880] or pksI [BSU17170] | -
(S)-Hydroxydecanoyl-CoA hydro-lyase | C05264 <=> C00001 + C05275 | cytoplasm | - | fadB [BSU28540] or pksH [BSU17160] or yhaR [BSU09880] or pksI [BSU17170] | -
(S)-Hydroxyoctanoyl-CoA hydro-lyase | C05266 <=> C00001 + C05276 | cytoplasm | - | fadB [BSU28540] or pksH [BSU17160] or yhaR [BSU09880] or pksI [BSU17170] | -
(S)-Hydroxyhexanoyl-CoA hydro-lyase | C05268 <=> C00001 + C05271 | cytoplasm | - | fadB [BSU28540] or pksH [BSU17160] or yhaR [BSU09880] or pksI [BSU17170] | -
rxn12003 | C00001 + C05729 => C00037 + C05726 | cytoplasm | - | pepA [BSU32050] | -
L-amino acid ligase (gly-gln) | C00064 + C00002 + C00037 => C00009 + C00080 + C00008 + cpd11580 | cytoplasm | - | - | -
glycine reversible transport via sodium symport | C00037 [extracellular] + C01330 [extracellular] <=> C00037 [cytoplasm] + C01330 [cytoplasm] | several | - | yflA [BSU07750] | -
Na+ Glutamine symporter | C00064 [extracellular] + C01330 [extracellular] <=> C00064 [cytoplasm] + C01330 [cytoplasm] | several | - | glnT [BSU02420] | -
Na+:proline symport | C00148 [extracellular] + C01330 [extracellular] <=> C00148 [cytoplasm] + C01330 [cytoplasm] | several | - | opuE [BSU06660] or putP [BSU03220] | -
L-Proline:tRNA(Pro) ligase (AMP-forming) | C00002 + C00148 + C01649 => C00013 + C00020 + C02702 | cytoplasm | - | proS [BSU16570] | -
GLUt4i | C00025 [extracellular] + C01330 [extracellular] <=> C00025 [cytoplasm] + C01330 [cytoplasm] | several | - | tcyP [BSU09130] or gltT [BSU10220] | -
(5-Glutamyl)-peptide:amino-acid 5-glutamyltransferase | C00001 + C02166 <=> C00025 + C05951 | cytoplasm | 2.3.2.2, 3.4.19.14 | ggt [BSU18410] | -
sodium transport out via ABC system | C00001 [cytoplasm] + C00002 [cytoplasm] + C01330 [cytoplasm] => C01330 [extracellular] + C00009 [cytoplasm] + C00080 [cytoplasm] + C00008 [cytoplasm] | several | 3.6.3.7, 7.2.2.1, 7.2.2.3 | natA [BSU02750] and natB [BSU02760] | -
(3R)-3-Hydroxybutanoyl-[acyl-carrier-protein] hydro-lyase | C05747 <=> C00001 + C05748 | cytoplasm | - | fabZ [BSU36370] | -
(3R)-3-Hydroxybutanoyl-[acyl-carrier-protein] hydro-lyase | C05757 <=> C00001 + C05758 | cytoplasm | - | fabZ [BSU36370] | -
Arbutin 6-phosphate glucohydrolase | C00001 + C06187 => C01172 + C00530 | cytoplasm | - | licH [BSU38560] or bglA [BSU40110] | -
Salicin 6-phosphate glucohydrolase | C00001 + C06188 => C01172 + C02323 | cytoplasm | - | licH [BSU38560] or bglA [BSU40110] | -
2',3'-Cyclic GMP 3'-nucleotidohydrolase | C00001 + C06194 => C06193 | cytoplasm | - | yfkN [BSU07840] | -
AMID5 | C00001 + C01659 => C00014 + C00511 | cytoplasm | - | mtnU [BSU13570] | -
Acylamide aminohydrolase | C00001 + C09815 => C00014 + C00180 | cytoplasm | - | mtnU [BSU13570] | -
(R)-2-phospho-3-sulfolactate phosphohydrolase | C00001 + C11536 => C00009 + C00080 + C11537 | cytoplasm | - | slpH [BSU10940] | -
D-alanine:oxygen oxidoreductase (deaminating) | C00001 + C00007 + C00133 => C00014 + C00027 + C00022 | cytoplasm | - | thiO [BSU11670] | -
D-Mannitol:NAD+ 2-oxidoreductase | C00270 <=> C00022 + C00645 | cytoplasm | - | - | -
L-Aspartate-4-semialdehyde hydro-lyase (adding pyruvate and | C00022 + C00441 => 2 C00001 + C00080 + C03340 | cytoplasm | - | dapA [BSU16770] | -
Penicillin hydrolase | C00001 + C00395 => C00080 + C06567 | cytoplasm | - | penP [BSU18800] or ybxI [BSU02090] or amiE [BSU01670] | -
5-Hydroxyisourate amidohydrolase | C00001 + C11821 <=> C12248 | cytoplasm | - | pucM [BSU32460] | -
(1R,2S)-naphthalene 1,2-oxide hydrolase | C00001 + C14786 <=> C06205 | cytoplasm | - | ephM [BSU08590] | -
(1S,2R)-naphthalene 1,2-oxide hydrolase | C00001 + C14787 <=> C06205 | cytoplasm | - | ephM [BSU08590] | -
1-nitronaphthalene-5,6-oxide hydrolase | C00001 + C14800 <=> C14801 | cytoplasm | - | ephM [BSU08590] | -
benzo[a]pyrene-7,8-oxide hydrolase | C00001 + C14850 <=> C14852 | cytoplasm | - | ephM [BSU08590] | -
pyrimidine phosphatase | C00001 + C04454 => C00009 + C00080 + C04732 | cytoplasm | - | - | -
2-hydroxy-3-keto-5-methylthiopentenyl-1-phosphate phophatase | C00001 + C15651 => C00009 + C00080 + C15606 | cytoplasm | - | mtnX [BSU13600] | -
1,2-dihydroxy-5-(methylthio)pent-1-en-3-one:oxygen oxidoreductase | C00007 + C15606 => C00080 + C00058 + C01180 | cytoplasm | - | mtnD [BSU13620] | -
D-Ala-D-Ala dipeptidase | C00001 + C00993 <=> 2 C00133 | cytoplasm | - | dppA [BSU12920] | -
palmitoyl-lipoteichoic acid synthesis (n=24), unlinked, D-alanine substituted | 24 C00002 + 24 C00133 + cpd15746 => 24 C00013 + 24 C00020 + cpd15773 | cytoplasm | - | tagV [BSU35520] | -
myristoyl-lipoteichoic acid synthesis (n=24), unlinked, D-alanine substituted | 24 C00002 + 24 C00133 + cpd15747 => 24 C00013 + 2 C00080 + 24 C00020 + cpd15774 | cytoplasm | - | tagV [BSU35520] | -
stearoyl-lipoteichoic acid synthesis (n=24), unlinked, D-alanine substituted | 24 C00002 + 24 C00133 + cpd15748 => 24 C00013 + 24 C00020 + cpd15775 | cytoplasm | - | tagV [BSU35520] | -
isoheptadecanoyl-lipoteichoic acid synthesis (n=24), unlinked, D-alanine substituted | 24 C00002 + 24 C00133 + cpd15749 => 24 C00013 + 24 C00020 + cpd15776 | cytoplasm | - | tagV [BSU35520] | -
anteisoheptadecanoyl-lipoteichoic acid synthesis (n=24), unlinked, D-alanine substituted | 24 C00002 + 24 C00133 + cpd15750 => 24 C00013 + 24 C00020 + cpd15777 | cytoplasm | - | tagV [BSU35520] | -
isotetradecanoyl-lipoteichoic acid synthesis (n=24), unlinked, D-alanine substituted | 24 C00002 + 24 C00133 + cpd15751 => 24 C00013 + 24 C00020 + cpd15778 | cytoplasm | - | tagV [BSU35520] | -
isopentadecanoyl-lipoteichoic acid synthesis (n=24), unlinked, D-alanine substituted | 24 C00002 + 24 C00133 + cpd15752 => 24 C00013 + 24 C00020 + cpd15779 | cytoplasm | - | tagV [BSU35520] | -
isohexadecanoyl-lipoteichoic acid synthesis (n=24), unlinked, D-alanine substituted | 24 C00002 + 24 C00133 + cpd15754 => 24 C00013 + 24 C00020 + cpd15781 | cytoplasm | - | tagV [BSU35520] | -
S-(5-deoxy-D-ribos-5-yl)-L-homocysteine homocysteine-lyase | C00001 + C03539 <=> C00155 + C00121 | cytoplasm | 4.4.1.21 | - | -
ATP:D-ribose 5-phosphotransferase | C00002 + C00121 => C00008 + C00117 | cytoplasm | - | rbsK [BSU35920] | -
D-ribose transport out via ABC system | C00001 [cytoplasm] + C00002 [cytoplasm] + C00121 [cytoplasm] => C00121 [extracellular] + C00009 [cytoplasm] + C00080 [cytoplasm] + C00008 [cytoplasm] | several | 3.A.1.2.- | rbsD [BSU35930] and rbsA [BSU35940] and rbsC [BSU35950] and rbsB [BSU35960] | -
D-Ribose ABC transport | C00121 [extracellular] + C00001 [cytoplasm] + C00002 [cytoplasm] => C00009 [cytoplasm] + C00080 [cytoplasm] + C00008 [cytoplasm] + C00121 [cytoplasm] | several | 3.6.3.17 | (rbsD [BSU35930] and rbsA [BSU35940] and rbsC [BSU35950] and rbsB [BSU35960]) or (nupN [BSU31540] and nupO [BSU31550] and nupP [BSU31560] and nupQ [BSU31570]) or (msmE [BSU30270] and msmF [BSU30280] and msmG [BSU30290]) or (frlP [BSU32550] and frlM [BSU32580] and frlN [BSU32590] and frlO [BSU32600]) | -
S-(5-deoxy-D-ribos-5-yl)-L-homocysteine homocysteine-lyase[(4S)-4,5-dihydroxypentan-2,3-dione-forming] | C03539 <=> C00155 + C11838 | cytoplasm | - | luxS [BSU30670] | -
5-Methyltetrahydropteroyltri-L-glutamate:L-homocysteine | C00155 + C04489 => C00073 + C04144 | cytoplasm | - | metE [BSU13180] | -
D-Glucose-ABC transport | C00267 [extracellular] + C00001 [cytoplasm] + C00002 [cytoplasm] => C00009 [cytoplasm] + C00080 [cytoplasm] + C00267 [cytoplasm] + C00008 [cytoplasm] | several | 7.5.2.- | (nupN [BSU31540] and nupO [BSU31550] and nupP [BSU31560] and nupQ [BSU31570]) or (msmE [BSU30270] and msmF [BSU30280] and msmG [BSU30290]) or (frlP [BSU32550] and frlM [BSU32580] and frlN [BSU32590] and frlO [BSU32600]) | -
Heme-ABC transport | C00032 [extracellular] + C00001 [cytoplasm] + C00002 [cytoplasm] => C00009 [cytoplasm] + C00080 [cytoplasm] + C00008 [cytoplasm] + C00032 [cytoplasm] | several | - | fecF [BSU07490] and fecE [BSU07500] and fecD [BSU07510] and fecC [BSU07520] | -
Heme C synthase | C00032 + 2 C00097 <=> C15817 | cytoplasm | - | - | -
Manganese-ABC transport | C00034 [extracellular] + C00001 [cytoplasm] + C00002 [cytoplasm] => C00009 [cytoplasm] + C00080 [cytoplasm] + C00008 [cytoplasm] + C00034 [cytoplasm] | several | 3.6.3.35, 3.A.1.15.-, 7.2.2.c | mntD [BSU30740] and mntC [BSU30750] and mntB [BSU30760] and mntA [BSU30770] | -
Zinc-ABC transport | C00038 [extracellular] + C00001 [cytoplasm] + C00002 [cytoplasm] => C00009 [cytoplasm] + C00080 [cytoplasm] + C00008 [cytoplasm] + C00038 [cytoplasm] | several | 3.A.1.15.-, 7.2.2.s | (znuA [BSU02850] and znuC [BSU02860] and znuB [BSU02870]) or cadA [BSU33490] or pfeT [BSU13850] | -
L-Glutamine-ABC transport | C00064 [extracellular] + C00001 [cytoplasm] + C00002 [cytoplasm] => C00009 [cytoplasm] + C00080 [cytoplasm] + C00064 [cytoplasm] + C00008 [cytoplasm] | several | 3.6.3.21, 7.4.2.1 | glnQ [BSU27430] and glnH [BSU27440] and glnM [BSU27450] and glnP [BSU27460] | -
Choline-ABC transport | C00114 [extracellular] + C00001 [cytoplasm] + C00002 [cytoplasm] => C00009 [cytoplasm] + C00080 [cytoplasm] + C00008 [cytoplasm] + C00114 [cytoplasm] | several | - | (opuBD [BSU33700] and opuBC [BSU33710] and opuBB [BSU33720] and opuBA [BSU33730]) or (opuCD [BSU33800] and opuCC [BSU33810] and opuCB [BSU33820] and opuCA [BSU33830]) | -
choline dehydrogenase (FAD-dependent) | C00016 + C00114 <=> C01352 + C00576 | cytoplasm | 1.1.99.1 | gbsB [BSU31050] | -
3-Methylbutanoyl-CoA:(acceptor) 2,3-oxidoreductase | C00016 + C02939 <=> C01352 + C03069 | cytoplasm | - | ldeJ [BSU18260] | -
3-Methylcrotonoyl-CoA:carbon-dioxide ligase (ADP-forming) | C00002 + C00288 + C03069 => C00009 + C00080 + C00008 + C03231 | cytoplasm | - | ldeE [BSU18210] and Bsu1823a and ldeHA [BSU18240] | -
5,10-methylenetetrahydrofolate,FADH2:dUMP C-methyltransferase | C01352 + C00143 + C00365 <=> C00016 + C00101 + C00364 | cytoplasm | - | - | -
ATP:dTMP phosphotransferase | C00002 + C00364 => C00008 + C00363 | cytoplasm | - | tmk [BSU00280] | -
D-Galactose ABC transport | C00124 [extracellular] + C00001 [cytoplasm] + C00002 [cytoplasm] => C00009 [cytoplasm] + C00080 [cytoplasm] + C00008 [cytoplasm] + C00124 [cytoplasm] | several | - | (nupN [BSU31540] and nupO [BSU31550] and nupP [BSU31560] and nupQ [BSU31570]) or (msmE [BSU30270] and msmF [BSU30280] and msmG [BSU30290]) or (frlP [BSU32550] and frlM [BSU32580] and frlN [BSU32590] and frlO [BSU32600]) | -
L-Histidine-ABC transport | C00135 [extracellular] + C00001 [cytoplasm] + C00002 [cytoplasm] => C00009 [cytoplasm] + C00080 [cytoplasm] + C00008 [cytoplasm] + C00135 [cytoplasm] | several | 3.6.3.21 | tcyN [BSU29340] and tcyM [BSU29350] and tcyL [BSU29360] and tcyJ [BSU29380] | -
L-Histidine ammonia-lyase | C00135 => C00014 + C00785 | cytoplasm | - | hutH [BSU39350] | -
L-Histidine:tRNA(His) ligase (AMP-forming) | C00002 + C00135 + C01643 => C00013 + C00020 + C02988 | cytoplasm | - | hisS [BSU27560] | -
D-Xylose-ABC transport | C00181 [extracellular] + C00001 [cytoplasm] + C00002 [cytoplasm] => C00009 [cytoplasm] + C00080 [cytoplasm] + C00008 [cytoplasm] + C00181 [cytoplasm] | several | - | (nupN [BSU31540] and nupO [BSU31550] and nupP [BSU31560] and nupQ [BSU31570]) or (msmE [BSU30270] and msmF [BSU30280] and msmG [BSU30290]) or (frlP [BSU32550] and frlM [BSU32580] and frlN [BSU32590] and frlO [BSU32600]) | -
Maltose-ABC transport | C00208 [extracellular] + C00001 [cytoplasm] + C00002 [cytoplasm] => C00009 [cytoplasm] + C00080 [cytoplasm] + C00208 [cytoplasm] + C00008 [cytoplasm] | several | 3.6.3.18, 3.6.3.19, 3.A.1.1.- | (yesO [BSU06970] and rhgP [BSU06980] and rhgQ [BSU06990]) or lplB [BSU07110] | -
Taurine-ABC transport | C00245 [extracellular] + C00001 [cytoplasm] + C00002 [cytoplasm] => C00009 [cytoplasm] + C00080 [cytoplasm] + C00008 [cytoplasm] + C00245 [cytoplasm] | several | 3.6.3.36, 3.A.1.17.- | ssuB [BSU08830] and ssuA [BSU08840] and ssuC [BSU08850] | -
FMN-dependent monooxygenase (taurine) | C00007 + C01847 + C00245 => C00001 + C00061 + C11481 + C06735 | cytoplasm | 1.14.14.5 | ssuD [BSU08860] | -
L-Arabinose-ABC transport | C00259 [extracellular] + C00001 [cytoplasm] + C00002 [cytoplasm] => C00009 [cytoplasm] + C00080 [cytoplasm] + C00008 [cytoplasm] + C00259 [cytoplasm] | several | - | (araQ [BSU28730] and araP [BSU28740] and araN [BSU28750]) or (msmE [BSU30270] and msmF [BSU30280] and msmG [BSU30290]) or (nupN [BSU31540] and nupO [BSU31550] and nupP [BSU31560] and nupQ [BSU31570]) or (frlP [BSU32550] and frlM [BSU32580] and frlN [BSU32590] and frlO [BSU32600]) | -
L-Arabinose ketol-isomerase | C00259 <=> C00508 | cytoplasm | - | araA [BSU28800] | -
ATP:L-ribulose 5-phosphotransferase | C00002 + C00508 => C00008 + C01101 | cytoplasm | - | araB [BSU28790] | -
alpha-N-arabinofuranosidase | 2 C00001 + C02474 <=> 3 C00259 | cytoplasm | 3.2.1.55 | abfA [BSU28720] or abfB [BSU28510] | -
Nickel-ABC transport | C00291 [extracellular] + C00001 [cytoplasm] + C00002 [cytoplasm] => C00009 [cytoplasm] + C00080 [cytoplasm] + C00008 [cytoplasm] + C00291 [cytoplasm] | several | 3.6.3.24, 7.2.2.i | tcaB [BSU15650] | -
Thiamin-ABC transport | C00378 [extracellular] + C00001 [cytoplasm] + C00002 [cytoplasm] => C00009 [cytoplasm] + C00080 [cytoplasm] + C00008 [cytoplasm] + C00378 [cytoplasm] | several | 7.6.2.p | thiX [BSU13210] and thiW [BSU13220] and thiV [BSU13230] and thiU [BSU13240] | -
ATP:thiamin pyrophosphotransferase | C00002 + C00378 => C00068 + C00020 | cytoplasm | - | thiN [BSU15800] | -
Carnitine-ABC transport | C00487 [extracellular] + C00001 [cytoplasm] + C00002 [cytoplasm] => C00009 [cytoplasm] + C00080 [cytoplasm] + C00008 [cytoplasm] + C00487 [cytoplasm] | several | - | opuCD [BSU33800] and opuCC [BSU33810] and opuCB [BSU33820] and opuCA [BSU33830] | -
Betaine-ABC transport | C00719 [extracellular] + C00001 [cytoplasm] + C00002 [cytoplasm] => C00009 [cytoplasm] + C00080 [cytoplasm] + C00008 [cytoplasm] + C00719 [cytoplasm] | several | 3.A.1.12.- | opuAA [BSU02980] and opuAB [BSU02990] and opuAC [BSU03000] | -
D-Methionine-ABC transport | C00855 [extracellular] + C00001 [cytoplasm] + C00002 [cytoplasm] => C00009 [cytoplasm] + C00080 [cytoplasm] + C00008 [cytoplasm] + C00855 [cytoplasm] | several | 7.4.2.j | (metQ [BSU32730] and metP [BSU32740] and metN [BSU32750]) or (yhcG [BSU09070] and yhcH [BSU09080] and yhcJ [BSU09110]) or (ytrF [BSU30410] and ytrE [BSU30420] and ytrB [BSU30450]) | -
Choline ABC transport | C00919 [extracellular] + C00001 [cytoplasm] + C00002 [cytoplasm] => C00009 [cytoplasm] + C00080 [cytoplasm] + C00008 [cytoplasm] + C00919 [cytoplasm] | several | - | (opuBD [BSU33700] and opuBC [BSU33710] and opuBB [BSU33720] and opuBA [BSU33730]) or (opuCD [BSU33800] and opuCC [BSU33810] and opuCB [BSU33820] and opuCA [BSU33830]) | -
D-Allose ABC transport | C01487 [extracellular] + C00001 [cytoplasm] + C00002 [cytoplasm] => C00009 [cytoplasm] + C00080 [cytoplasm] + C00008 [cytoplasm] + C01487 [cytoplasm] | several | 3.6.3.17, 7.5.2.i | - | -
Vitamin ABC transport | C05776 [extracellular] + C00001 [cytoplasm] + C00002 [cytoplasm] => C00009 [cytoplasm] + C00080 [cytoplasm] + C00008 [cytoplasm] + C05776 [cytoplasm] | several | - | yvrA [BSU33160] and yvrB [BSU33170] and yvrC [BSU33180] | -
Ferrichrome ABC transport | C06228 [extracellular] + C00001 [cytoplasm] + C00002 [cytoplasm] => C00009 [cytoplasm] + C00080 [cytoplasm] + C00008 [cytoplasm] + C06228 [cytoplasm] | several | - | fhuC [BSU33290] and fhuG [BSU33300] and fhuB [BSU33310] and fhuD [BSU33320] | -
Crotono-betaine ABC transport | C11458 [extracellular] + C00001 [cytoplasm] + C00002 [cytoplasm] => C00009 [cytoplasm] + C00080 [cytoplasm] + C00008 [cytoplasm] + C11458 [cytoplasm] | several | - | opuAA [BSU02980] and opuAB [BSU02990] and opuAC [BSU03000] | -
Butyro-betaine ABC transport | C11459 [extracellular] + C00001 [cytoplasm] + C00002 [cytoplasm] => C00009 [cytoplasm] + C00080 [cytoplasm] + C00008 [cytoplasm] + C11459 [cytoplasm] | several | - | opuAA [BSU02980] and opuAB [BSU02990] and opuAC [BSU03000] | -
2-(beta-D-Glucosyl)-sn-glycerol ABC transport | C11546 [extracellular] + C00001 [cytoplasm] + C00002 [cytoplasm] => C00009 [cytoplasm] + C00080 [cytoplasm] + C00008 [cytoplasm] + C11546 [cytoplasm] | several | - | (nupN [BSU31540] and nupO [BSU31550] and nupP [BSU31560] and nupQ [BSU31570]) or (msmE [BSU30270] and msmF [BSU30280] and msmG [BSU30290]) or (frlP [BSU32550] and frlM [BSU32580] and frlN [BSU32590] and frlO [BSU32600]) | -
Fe3+-ABC transport | C14819 [extracellular] + C00001 [cytoplasm] + C00002 [cytoplasm] => C00009 [cytoplasm] + C00080 [cytoplasm] + C00008 [cytoplasm] + C14819 [cytoplasm] | several | 3.6.3.30, 7.2.2.e | (pbtN [BSU03800] and pbtO [BSU03810] and pbtP [BSU03820] and pbtQ [BSU03830]) or (feuC [BSU01610] and feuB [BSU01620] and feuA [BSU01630]) | -
L-Methionine ABC transport | C00073 [extracellular] + C00001 [cytoplasm] + C00002 [cytoplasm] => C00009 [cytoplasm] + C00080 [cytoplasm] + C00008 [cytoplasm] + C00073 [cytoplasm] | several | 3.6.3.22 | (metQ [BSU32730] and metP [BSU32740] and metN [BSU32750]) or (yhcG [BSU09070] and yhcH [BSU09080] and yhcJ [BSU09110]) or (ytrF [BSU30410] and ytrE [BSU30420] and ytrB [BSU30450]) | -
Biotin ABC transporter | C00120 [extracellular] + C00001 [cytoplasm] + C00002 [cytoplasm] => C00009 [cytoplasm] + C00080 [cytoplasm] + C00008 [cytoplasm] + C00120 [cytoplasm] | several | - | bioY [BSU10370] or bioYB [BSU32030] | -
Cysteine uptake | C00097 [extracellular] + C00001 [cytoplasm] + C00002 [cytoplasm] => C00009 [cytoplasm] + C00080 [cytoplasm] + C00008 [cytoplasm] + C00097 [cytoplasm] | several | 3.6.3.21 | yxeO [BSU39480] and yxeN [BSU39490] and yxeM [BSU39500] | -
rxn05304 | C00491 [extracellular] + C00001 [cytoplasm] + C00002 [cytoplasm] => C00009 [cytoplasm] + C00080 [cytoplasm] + C00008 [cytoplasm] + C00491 [cytoplasm] | several | - | yxeO [BSU39480] and yxeN [BSU39490] and yxeM [BSU39500] | -
H2Ot5 | C00001 [cytoplasm] => C00001 [extracellular] | several | - | - | -
beta-D-Glucoside glucohydrolase | C00001 + C00185 => 2 C00221 | extracellular | - | bglH [BSU39260] or bglC [BSU03410] or gmuD [BSU05840] | -
arsenobetaine transport in via ABC system | cpd11597 [extracellular] + C00001 [cytoplasm] + C00002 [cytoplasm] => C00009 [cytoplasm] + C00080 [cytoplasm] + C00008 [cytoplasm] + cpd11597 [cytoplasm] | several | - | opuAA [BSU02980] and opuAB [BSU02990] and opuAC [BSU03000] | -
butanesulfonate transport via ABC system | cpd11596 [extracellular] + C00001 [cytoplasm] + C00002 [cytoplasm] => C00009 [cytoplasm] + C00080 [cytoplasm] + C00008 [cytoplasm] + cpd11596 [cytoplasm] | several | - | ssuB [BSU08830] and ssuA [BSU08840] and ssuC [BSU08850] | -
FMNH2-dependent monooxygenase (butanesulfonate) | C00007 + C01847 + cpd11596 => C00001 + C00061 + C11481 + C01412 | cytoplasm | 1.14.14.5 | ssuD [BSU08860] | -
Cobalamin uptake in via ABC transport | C00541 [extracellular] + C00001 [cytoplasm] + C00002 [cytoplasm] => C00009 [cytoplasm] + C00080 [cytoplasm] + C00008 [cytoplasm] + C00541 [cytoplasm] | several | 3.6.3.33 | yvrA [BSU33160] and yvrB [BSU33170] and yvrC [BSU33180] | -
cadmium transport out via ABC system | C00001 [cytoplasm] + C00002 [cytoplasm] + C01413 [cytoplasm] => C01413 [extracellular] + C00009 [cytoplasm] + C00080 [cytoplasm] + C00008 [cytoplasm] | several | 3.6.3.3, 3.6.3.46, 3.A.3.-.- | pfeT [BSU13850] or cadA [BSU33490] | -
Copper export via ATPase | C00001 [cytoplasm] + C00002 [cytoplasm] + C00070 [cytoplasm] => C00070 [extracellular] + C00009 [cytoplasm] + C00080 [cytoplasm] + C00008 [cytoplasm] | several | 3.6.3.-, 3.6.3.4, 3.A.3.-.- | cutJ [BSU03950] or copA [BSU33500] | -
Dipeptide transport via ABC system (ala-asp) | cpd11593 [extracellular] + C00001 [cytoplasm] + C00002 [cytoplasm] => C00009 [cytoplasm] + C00080 [cytoplasm] + C00008 [cytoplasm] + cpd11593 [cytoplasm] | several | 3.6.3.23, 3.A.1.5.- | dppB [BSU12930] and dppC [BSU12940] and dppD [BSU12950] and dppE [BSU12960] | -
Dipeptide transport via ABC system (gly-glu) | cpd11592 [extracellular] + C00001 [cytoplasm] + C00002 [cytoplasm] => C00009 [cytoplasm] + C00080 [cytoplasm] + C00008 [cytoplasm] + cpd11592 [cytoplasm] | several | - | dppB [BSU12930] and dppC [BSU12940] and dppD [BSU12950] and dppE [BSU12960] | -
Dipeptide transport via ABC system (gly-met) | cpd11591 [extracellular] + C00001 [cytoplasm] + C00002 [cytoplasm] => C00009 [cytoplasm] + C00080 [cytoplasm] + C00008 [cytoplasm] + cpd11591 [cytoplasm] | several | 3.6.3.23, 3.A.1.5.- | dppB [BSU12930] and dppC [BSU12940] and dppD [BSU12950] and dppE [BSU12960] | -
Dipeptide transport via ABC system (met-ala) | cpd11590 [extracellular] + C00001 [cytoplasm] + C00002 [cytoplasm] => C00009 [cytoplasm] + C00080 [cytoplasm] + C00008 [cytoplasm] + cpd11590 [cytoplasm] | several | 3.A.1.5.- | dppB [BSU12930] and dppC [BSU12940] and dppD [BSU12950] and dppE [BSU12960] | -
Dipeptide transport via ABC system (gly-asp) | cpd11589 [extracellular] + C00001 [cytoplasm] + C00002 [cytoplasm] => C00009 [cytoplasm] + C00080 [cytoplasm] + C00008 [cytoplasm] + cpd11589 [cytoplasm] | several | 3.6.3.23 | dppB [BSU12930] and dppC [BSU12940] and dppD [BSU12950] and dppE [BSU12960] | -
Dipeptide transport via ABC system (gly-pro-L) | cpd11588 [extracellular] + C00001 [cytoplasm] + C00002 [cytoplasm] => C00009 [cytoplasm] + C00080 [cytoplasm] + C00008 [cytoplasm] + cpd11588 [cytoplasm] | several | 3.A.1.5.- | dppB [BSU12930] and dppC [BSU12940] and dppD [BSU12950] and dppE [BSU12960] | -
Dipeptide transport via ABC system (cgly) | C01419 [extracellular] + C00001 [cytoplasm] + C00002 [cytoplasm] => C00009 [cytoplasm] + C00080 [cytoplasm] + C00008 [cytoplasm] + C01419 [cytoplasm] | several | 3.6.3.23, 3.A.1.5.- | dppB [BSU12930] and dppC [BSU12940] and dppD [BSU12950] and dppE [BSU12960] | -

Subsystem: Cofactors, Vitamins, Prosthetic Groups, Pigments